Chondroitin synthesis in Homo sapiens
Subsystem of matlab (sysbiolux/ISB705MetabolicNetworkModeling), a genome-scale metabolic model of Homo sapiens. It holds 45 reactions and 41 genes.

reaction | equation | compartment | EC | gene rule | PMID
UDP-D-Galactose:D-Xylose Galactosyltransferase, Golgi Apparatus | Uridine-5'-Diphosphate-D-Galactose + Xyl-L-Ser (Protein) -> H+ + Uridine Diphosphate + Gal-Xyl-L-Ser (Protein) | Golgi apparatus | 2.4.1.133 | B4GALT7 | 10438455, 1073568, 12512856
UDP-D-Galactose:Galactosylxylose Galactosyltransferase, Golgi Apparatus | Uridine-5'-Diphosphate-D-Galactose + Gal-Xyl-L-Ser (Protein) -> H+ + Uridine Diphosphate + (Gal)2-Xyl-L-Ser (Protein) | Golgi apparatus | 2.4.1.134 | B3GALT6 | 11551958, 12512856
UDP-D-Glucuronate:Galactosylgalactosylxylose Glucuronosyltransferase, Golgi Apparatus | (Gal)2-Xyl-L-Ser (Protein) + Uridine-5'-Diphosphate-Glucuronate -> H+ + Uridine Diphosphate + Chondroitin Sulfate/Heparan Sulfate Linkage Region (Glca-(Gal)2-Xyl-L-Ser (Protein)) | Golgi apparatus | 2.4.1.135 | B3GAT1 or B3GAT2 or B3GAT1 or B3GAT3 | 10783264, 12512856, 12522689, 9506957
UDPgal-Chondroitin Acetylgalactosaminyltransferase I, Golgi | Uridine-5'-Diphosphate-N-Acetyl-D-Galactosamine + Chondroitin Sulfate/Heparan Sulfate Linkage Region (Glca-(Gal)2-Xyl-L-Ser (Protein)) -> H+ + Uridine Diphosphate + Chondroitin Sulfate Precursor (GalNac-Glca-(Gal)2-Xyl-L-Ser (Protein)) | Golgi apparatus | 2.4.1.174 | CSGALNACT1 or CSGALNACT2 | 11788602, 12163485, 12446672, 12512856
Chondroitin 4-Sulfotransferase, Golgi Apparatus | 2 3'-Phosphoadenylyl Sulfate + Chondroitin Sulfate Precursor (GalNac-Glca-(Gal)2-Xyl-L-Ser (Protein)) -> 2 H+ + 2 Adenosine 3,5-Bismonophosphate + Chondroitin Sulfate A (GalNac4S-Glca), B (Idoa2S-GalNac4S), And E (GalNac4,6Dis-Glca), Precursor 1 | Golgi apparatus | 2.8.2.5 | CHST14 or CHST11 or CHST13 or CHST12 | 10722746, 10781601, 11056388, 1147079, 12080076, 12512856, 12847091
Chondroitin Glucuronyltransferase Ii, Golgi Apparatus | Chondroitin Sulfate A (GalNac4S-Glca), B (Idoa2S-GalNac4S), And E (GalNac4,6Dis-Glca), Precursor 1 + Uridine-5'-Diphosphate-Glucuronate -> H+ + Uridine Diphosphate + Chondroitin Sulfate A (GalNac4S-Glca) And B (Idoa2S-GalNac4S), Precursor 2 | Golgi apparatus | 2.4.1.226 | CHPF2 or (CHPF and CHSY1) or CHSY3 | 11514575, 12145278, 12512856, 12716890, 12761225, 12907687
Uridine Diphosphoacetylgalactosamine-Chondroitin Acetylgalactosaminyltransferase Ii, Golgi | Uridine-5'-Diphosphate-N-Acetyl-Alpha-D-Glucosamine + Chondroitin Sulfate A (GalNac4S-Glca) And B (Idoa2S-GalNac4S), Precursor 2 -> H+ + Uridine Diphosphate + Chondroitin Sulfate A (GalNac4S-Glca) And B (Idoa2S-GalNac4S), Precursor 3 | Golgi apparatus | 2.4.1.175 | (CHPF and CHSY1) or CHSY3 or CSGALNACT2 or CSGALNACT1 | 11514575, 11788602, 12163485, 12446672, 12512856, 12716890, 12761225, 12907687
Chondroitin-Glucuronate 5-Epimerase | Chondroitin Sulfate A (GalNac4S-Glca) And B (Idoa2S-GalNac4S), Precursor 3 -> Chondroitin Sulfate B (Idoa2S-GalNac4S), Precursor 4 | Golgi apparatus | 5.1.3.19 | - | 12512856
Chondroitin 4-Sulfotransferase, Golgi Apparatus | 3'-Phosphoadenylyl Sulfate + Chondroitin Sulfate B (Idoa2S-GalNac4S), Precursor 4 -> H+ + Adenosine 3,5-Bismonophosphate + Chondroitin Sulfate B (Idoa2S-GalNac4S), Precursor 5 | Golgi apparatus | 2.8.2.5 | CHST13 or CHST14 or CHST11 or CHST12 | 10722746, 10781601, 11056388, 1147079, 12080076, 12512856, 12847091
Uronyl 2-Sulfotransferase, Golgi | 3'-Phosphoadenylyl Sulfate + Chondroitin Sulfate B (Idoa2S-GalNac4S), Precursor 5 -> H+ + Chondroitin Sulfate B / Dermatan Sulfate (Idoa2S-GalNac4S) Proteoglycan + Adenosine 3,5-Bismonophosphate | Golgi apparatus | - | UST | 10187838, 12512856
Chondroitin 4-Sulfotransferase, Golgi Apparatus | 3'-Phosphoadenylyl Sulfate + Chondroitin Sulfate A (GalNac4S-Glca) And B (Idoa2S-GalNac4S), Precursor 3 -> H+ + Chondroitin Sulfate A (GalNac4S-Glca) Proteoglycan + Adenosine 3,5-Bismonophosphate | Golgi apparatus | 2.8.2.5 | CHST14 or CHST11 or CHST13 or CHST12 | 10722746, 10781601, 11056388, 1147079, 12080076, 12512856, 12847091
Chondroitin 6-Sulfotransferase, Golgi Apparatus | 2 3'-Phosphoadenylyl Sulfate + Chondroitin Sulfate A (GalNac4S-Glca), B (Idoa2S-GalNac4S), And E (GalNac4,6Dis-Glca), Precursor 1 -> 2 H+ + 2 Adenosine 3,5-Bismonophosphate + Chondroitin Sulfate E (GalNac4,6Dis-Glca), Precursor 2 | Golgi apparatus | 2.8.2.17 | CHST7 | 10781596, 10913333, 10956661, 12512856, 9883891
Chondroitin Glucuronyltransferase Ii, Golgi Apparatus | Uridine-5'-Diphosphate-Glucuronate + Chondroitin Sulfate E (GalNac4,6Dis-Glca), Precursor 2 -> H+ + Uridine Diphosphate + Chondroitin Sulfate E (GalNac4,6Dis-Glca), Precursor 3 | Golgi apparatus | 2.4.1.226 | CHPF2 or (CHPF and CHSY1) or CHSY3 | 11514575, 12145278, 12512856, 12716890, 12761225, 12907687
Uridine Diphosphoacetylgalactosamine-Chondroitin Acetylgalactosaminyltransferase Ii, Golgi | Uridine-5'-Diphosphate-N-Acetyl-Alpha-D-Glucosamine + Chondroitin Sulfate E (GalNac4,6Dis-Glca), Precursor 3 -> H+ + Uridine Diphosphate + Chondroitin Sulfate E (GalNac4,6Dis-Glca), Precursor 4 | Golgi apparatus | 2.4.1.175 | (CHPF and CHSY1) or CHSY3 or CSGALNACT2 or CSGALNACT1 | 11514575, 11788602, 12163485, 12446672, 12512856, 12716890, 12761225, 12907687
Chondroitin 4-Sulfotransferase, Golgi Apparatus | 3'-Phosphoadenylyl Sulfate + Chondroitin Sulfate E (GalNac4,6Dis-Glca), Precursor 4 -> H+ + Adenosine 3,5-Bismonophosphate + Chondroitin Sulfate E (GalNac4,6Dis-Glca), Precursor 5A | Golgi apparatus | 2.8.2.5 | CHST14 or CHST11 or CHST13 or CHST12 | 10722746, 10781601, 11056388, 1147079, 12080076, 12512856, 12847091
Chondroitin 6-Sulfotransferase, Golgi Apparatus | 3'-Phosphoadenylyl Sulfate + Chondroitin Sulfate E (GalNac4,6Dis-Glca), Precursor 5A -> H+ + Chondroitin Sulfate E (GalNac4,6Dis-Glca) Proteoglycan + Adenosine 3,5-Bismonophosphate | Golgi apparatus | 2.8.2.17 | CHST7 | 10781596, 10913333, 10956661, 12512856, 9883891
Chondroitin 6-Sulfotransferase, Golgi Apparatus | 3'-Phosphoadenylyl Sulfate + Chondroitin Sulfate E (GalNac4,6Dis-Glca), Precursor 4 -> H+ + Adenosine 3,5-Bismonophosphate + Chondroitin Sulfate E (GalNac4,6Dis-Glca), Precursor 5B | Golgi apparatus | 2.8.2.17 | CHST3 or CHST7 | 10781596, 10913333, 10956661, 12512856, 8991509, 9714738, 9883891
Chondroitin 4-Sulfotransferase, Golgi Apparatus | 3'-Phosphoadenylyl Sulfate + Chondroitin Sulfate E (GalNac4,6Dis-Glca), Precursor 5B -> H+ + Chondroitin Sulfate E (GalNac4,6Dis-Glca) Proteoglycan + Adenosine 3,5-Bismonophosphate | Golgi apparatus | 2.8.2.5 | - | 10781601, 12512856
Chondroitin 6-Sulfotransferase, Golgi Apparatus | 2 3'-Phosphoadenylyl Sulfate + Chondroitin Sulfate Precursor (GalNac-Glca-(Gal)2-Xyl-L-Ser (Protein)) -> 2 H+ + 2 Adenosine 3,5-Bismonophosphate + Chondroitin Sulfate C (GalNac6S-Glca) And D (GlcNac6S-Glca2S), Precursor 1 | Golgi apparatus | 2.8.2.17 | CHST3 or CHST7 | 10781596, 10913333, 10956661, 12512856, 8991509, 9714738, 9883891
Chondroitin Glucuronyltransferase Ii, Golgi Apparatus | Uridine-5'-Diphosphate-Glucuronate + Chondroitin Sulfate C (GalNac6S-Glca) And D (GlcNac6S-Glca2S), Precursor 1 -> H+ + Uridine Diphosphate + Chondroitin Sulfate C (GalNac6S-Glca), Precursor 2 | Golgi apparatus | 2.4.1.226 | CHPF2 or (CHPF and CHSY1) or CHSY3 | 11514575, 12145278, 12512856, 12716890, 12761225, 12907687
Uridine Diphosphoacetylgalactosamine-Chondroitin Acetylgalactosaminyltransferase Ii, Golgi | Uridine-5'-Diphosphate-N-Acetyl-Alpha-D-Glucosamine + Chondroitin Sulfate C (GalNac6S-Glca), Precursor 2 -> H+ + Uridine Diphosphate + Chondroitin Sulfate C (GalNac6S-Glca), Precursor 3 | Golgi apparatus | 2.4.1.175 | (CHPF and CHSY1) or CHSY3 or CSGALNACT2 or CSGALNACT1 | 11514575, 11788602, 12163485, 12446672, 12512856, 12716890, 12761225, 12907687
Chondroitin 6-Sulfotransferase, Golgi Apparatus | 3'-Phosphoadenylyl Sulfate + Chondroitin Sulfate C (GalNac6S-Glca), Precursor 3 -> H+ + Chondroitin Sulfate C (GalNac6S-Glca) Proteoglycan + Adenosine 3,5-Bismonophosphate | Golgi apparatus | 2.8.2.17 | CHST3 or CHST7 | 10781596, 10913333, 10956661, 12512856, 8991509, 9714738, 9883891
Chondroitin 2-Sulfotransferase, Golgi | 3'-Phosphoadenylyl Sulfate + Chondroitin Sulfate C (GalNac6S-Glca) And D (GlcNac6S-Glca2S), Precursor 1 -> H+ + Adenosine 3,5-Bismonophosphate + Chondroitin Sulfate D (GlcNac6S-Glca2S) Precursor 2 | Golgi apparatus | - | UST | 10187838, 12512856
Chondroitin Glucuronyltransferase Ii, Golgi Apparatus | Uridine-5'-Diphosphate-Glucuronate + Chondroitin Sulfate D (GlcNac6S-Glca2S) Precursor 2 -> H+ + Uridine Diphosphate + Chondroitin Sulfate D (GlcNac6S-Glca2S), Precursor 3 | Golgi apparatus | 2.4.1.226 | CHPF2 or (CHPF and CHSY1) or CHSY3 | 11514575, 12145278, 12512856, 12716890, 12761225, 12907687
Uridine Diphosphoacetylgalactosamine-Chondroitin Acetylgalactosaminyltransferase Ii, Golgi | Uridine-5'-Diphosphate-N-Acetyl-Alpha-D-Glucosamine + Chondroitin Sulfate D (GlcNac6S-Glca2S), Precursor 3 -> H+ + Uridine Diphosphate + Chondroitin Sulfate D (GlcNac6S-Glca2S), Precursor 4 | Golgi apparatus | 2.4.1.175 | (CHPF and CHSY1) or CHSY3 or CSGALNACT2 or CSGALNACT1 | 11514575, 11788602, 12163485, 12446672, 12512856, 12716890, 12761225, 12907687
Chondroitin 6-Sulfotransferase, Golgi Apparatus | 3'-Phosphoadenylyl Sulfate + Chondroitin Sulfate D (GlcNac6S-Glca2S), Precursor 4 -> H+ + Adenosine 3,5-Bismonophosphate + Chondroitin Sulfate D (GlcNac6S-Glca2S), Precursor 5 | Golgi apparatus | 2.8.2.17 | CHST3 or CHST7 | 10781596, 10913333, 10956661, 12512856, 8991509, 9714738, 9883891
Chondroitin 2-Sulfotransferase, Golgi | 3'-Phosphoadenylyl Sulfate + Chondroitin Sulfate D (GlcNac6S-Glca2S), Precursor 5 -> H+ + Chondroitin Sulfate D (GlcNac6S-Glca2S) Proteoglycan + Adenosine 3,5-Bismonophosphate | Golgi apparatus | 2.3.1.21 | UST | 10187838, 12512856
Chondroitin 4-Sulfotransferase, Golgi Apparatus | 2 3'-Phosphoadenylyl Sulfate + Chondroitin Sulfate C (GalNac6S-Glca) And D (GlcNac6S-Glca2S), Precursor 1 -> 2 H+ + 2 Adenosine 3,5-Bismonophosphate + Chondroitin Sulfate E (GalNac4,6Dis-Glca), Precursor 2 | Golgi apparatus | 2.8.2.5 | - | 10781601, 12512856
Alpha-N-Acetylglucosaminyltransferase I, Golgi Apparatus | Uridine-5'-Diphosphate-N-Acetyl-Alpha-D-Glucosamine + Chondroitin Sulfate/Heparan Sulfate Linkage Region (Glca-(Gal)2-Xyl-L-Ser (Protein)) -> H+ + Uridine Diphosphate + Heparan Sulfate, Precursor 1 | Golgi apparatus | 2.4.1.223 | EXTL3 or EXTL2 | 10318803, 11390981, 12512855, 9450183, 9473480, 9479495
Heparan Glucuronyltransferase Ii | Uridine-5'-Diphosphate-Glucuronate + Heparan Sulfate, Precursor 1 -> H+ + Uridine Diphosphate + Heparan Sulfate, Precursor 2 | Golgi apparatus | 2.4.1.225 | (EXT1 and EXT2) or (EXT1 and EXT2) | 10639137, 10679296, 7550340, 8782816, 9620772, 9756849
Alpha-N-Acetylglucosaminyltransferase Ii | Uridine-5'-Diphosphate-N-Acetyl-Alpha-D-Glucosamine + Heparan Sulfate, Precursor 2 -> H+ + Uridine Diphosphate + GlcNac-Glca-GlcNac-Glca-Gal-Gal-Xyl-L-Ser (Protein) | Golgi apparatus | 2.4.1.224 | (EXT1 and EXT2) or EXTL3 or (EXT1 and EXT2) or EXTL1 | 10639137, 10679296, 11390981, 12512855, 7550340, 8782816, 9037597, 9473480, 9479495, 9620772, 9756849
Heparan Glucuronyltransferase Ii | Uridine-5'-Diphosphate-Glucuronate + GlcNac-Glca-GlcNac-Glca-Gal-Gal-Xyl-L-Ser (Protein) -> H+ + Uridine Diphosphate + Glca-GlcNac-Glca-GlcNac-Glca-Gal-Gal-Xyl-L-Ser (Protein) | Golgi apparatus | 2.4.1.225 | (EXT1 and EXT2) or (EXT1 and EXT2) | 10639137, 10679296, 7550340, 8782816, 9620772, 9756849
Alpha-N-Acetylglucosaminyltransferase Ii | Uridine-5'-Diphosphate-N-Acetyl-Alpha-D-Glucosamine + Glca-GlcNac-Glca-GlcNac-Glca-Gal-Gal-Xyl-L-Ser (Protein) -> H+ + Uridine Diphosphate + (GlcNac-Glca)2-GlcNac-Glca-Gal-Gal-Xyl-L-Ser (Protein) | Golgi apparatus | 2.4.1.224 | (EXT1 and EXT2) or EXTL3 or (EXT1 and EXT2) or EXTL1 | 10639137, 10679296, 11390981, 12512855, 7550340, 8782816, 9037597, 9473480, 9479495, 9620772, 9756849
Heparan Glucuronyltransferase Ii | Uridine-5'-Diphosphate-Glucuronate + (GlcNac-Glca)2-GlcNac-Glca-Gal-Gal-Xyl-L-Ser (Protein) -> H+ + Uridine Diphosphate + Glca-(GlcNac-Glca)2-GlcNac-Glca-Gal-Gal-Xyl-L-Ser (Protein) | Golgi apparatus | 2.4.1.225 | (EXT1 and EXT2) or (EXT1 and EXT2) | 10639137, 10679296, 7550340, 8782816, 9620772, 9756849
Alpha-N-Acetylglucosaminyltransferase Ii | Uridine-5'-Diphosphate-N-Acetyl-Alpha-D-Glucosamine + Glca-(GlcNac-Glca)2-GlcNac-Glca-Gal-Gal-Xyl-L-Ser (Protein) -> H+ + Uridine Diphosphate + (GlcNac-Glca)3-GlcNac-Glca-Gal-Gal-Xyl-L-Ser (Protein) | Golgi apparatus | 2.4.1.224 | (EXT1 and EXT2) or EXTL3 or (EXT1 and EXT2) or EXTL1 | 10639137, 10679296, 11390981, 12512855, 7550340, 8782816, 9037597, 9473480, 9479495, 9620772, 9756849
Heparan Glucuronyltransferase Ii | Uridine-5'-Diphosphate-Glucuronate + (GlcNac-Glca)3-GlcNac-Glca-Gal-Gal-Xyl-L-Ser (Protein) -> H+ + Uridine Diphosphate + Glca-(GlcNac-Glca)3-GlcNac-Glca-Gal-Gal-Xyl-L-Ser (Protein) | Golgi apparatus | 2.4.1.225 | (EXT1 and EXT2) or (EXT1 and EXT2) | 10639137, 10679296, 7550340, 8782816, 9620772, 9756849
Alpha-N-Acetylglucosaminyltransferase Ii | Uridine-5'-Diphosphate-N-Acetyl-Alpha-D-Glucosamine + Glca-(GlcNac-Glca)3-GlcNac-Glca-Gal-Gal-Xyl-L-Ser (Protein) -> H+ + Uridine Diphosphate + (GlcNac-Glca)4-GlcNac-Glca-Gal-Gal-Xyl-L-Ser (Protein) | Golgi apparatus | 2.4.1.224 | (EXT1 and EXT2) or EXTL3 or (EXT1 and EXT2) or EXTL1 | 10639137, 10679296, 11390981, 12512855, 7550340, 8782816, 9037597, 9473480, 9479495, 9620772, 9756849
GlcNac N-Deacetylase / N-Sulfotransferase | 4 H2O + 4 3'-Phosphoadenylyl Sulfate + (GlcNac-Glca)4-GlcNac-Glca-Gal-Gal-Xyl-L-Ser (Protein) -> 4 H+ + 4 Acetate + 4 Adenosine 3,5-Bismonophosphate + (Glcn2S-Glca)4-GlcNac-Glca-Gal-Gal-Xyl-L-Ser (Protein) | Golgi apparatus | 2.4.1.226 | NDST4 or NDST1 or NDST3 or NDST2 | 11087757, 12634318, 7601448, 9230113, 9601056, 9915799
Heparosan-N-Sulfate-Glucuronate 5-Epimerase | (Glcn2S-Glca)4-GlcNac-Glca-Gal-Gal-Xyl-L-Ser (Protein) -> (Glcn2S-Idoa-Glcn2S-Glca)2-GlcNac-Glca-Gal-Gal-Xyl-L-Ser (Protein) | Golgi apparatus | 5.1.3.17 | GLCE | 11274177, 11279150, 12512855, 14718527
Uronyl 2-Sulfotransferase, Golgi | 2 3'-Phosphoadenylyl Sulfate + (Glcn2S-Idoa-Glcn2S-Glca)2-GlcNac-Glca-Gal-Gal-Xyl-L-Ser (Protein) -> 2 H+ + 2 Adenosine 3,5-Bismonophosphate + Glcn2S-Idoa-Glcn2S-Glca2S-Glcn2S-Idoa2S-Glcn2S-Glca-GlcNac-Glca-Gal-Gal-Xyl-L-Ser (Protein) | Golgi apparatus | - | HS2ST1 | 10187838, 10677367, 12512855, 9455484
Heparan Sulfate 6-Sulfotransferase, Golgi Apparatus | 3 3'-Phosphoadenylyl Sulfate + Glcn2S-Idoa-Glcn2S-Glca2S-Glcn2S-Idoa2S-Glcn2S-Glca-GlcNac-Glca-Gal-Gal-Xyl-L-Ser (Protein) -> 3 H+ + 3 Adenosine 3,5-Bismonophosphate + Glcn2S-Idoa-Glcn2,6Dis-Glca2S-Glcn2,6Dis-Idoa2S-Glcn2,6Dis-Glca-GlcNac-Glca-Gal-Gal-Xyl-L-Ser (Protein) | Golgi apparatus | - | HS6ST3 or HS6ST1 or HS6ST2 or HS6ST2 | 12492399, 12512855, 14702039, 9535912
Heparin-Glucosamine 3-O-Sulfotransferase | 3'-Phosphoadenylyl Sulfate + Glcn2S-Idoa-Glcn2,6Dis-Glca2S-Glcn2,6Dis-Idoa2S-Glcn2,6Dis-Glca-GlcNac-Glca-Gal-Gal-Xyl-L-Ser (Protein) -> H+ + Adenosine 3,5-Bismonophosphate + Heparan Sulfate, Precursor 14 | Golgi apparatus | 2.8.2.23 | HS3ST1 or HS3ST4 or HS3ST5 | 12138164, 12512855, 12740361, 9346953, 9988767
Heparin-Glucosamine 3-O-Sulfotransferase | 3'-Phosphoadenylyl Sulfate + Heparan Sulfate, Precursor 14 -> H+ + Adenosine 3,5-Bismonophosphate + Heparan Sulfate, Precursor 15 | Golgi apparatus | 2.8.2.23 | HS3ST2 or HS3ST4 or HS3ST5 | 12138164, 12512855, 12740361, 9988767, 9988768
Heparin-Glucosamine 3-O-Sulfotransferase | 3'-Phosphoadenylyl Sulfate + Heparan Sulfate, Precursor 15 -> H+ + Adenosine 3,5-Bismonophosphate + Heparan Sulfate Proteoglycan | Golgi apparatus | 2.8.2.23 | HS3ST4 or HS3ST3A1 or HS3ST3B1 or HS3ST6 | 10608887, 12512855, 15303968, 9346953, 9988768
UDP-Xylose:Protein Xylosyltransferase, Endoplasmic Reticulum | Uridine-5'-Diphosphate-Alpha-D-Xylose + Protein-Linked Serine Residue (Glycosaminoglycan Attachment Site) -> H+ + Uridine Diphosphate + Xyl-L-Ser (Protein) | endoplasmic reticulum | 2.4.2.26 | XYLT1 or XYLT2 | 11087729, 11099377, 12512856, 8496172